Cardiolipin Biosynthesis CL(14:0/a-15:0/i-19:0/a-21:0) (PW204372)

Organism: Homo sapiens
Category: Metabolic

Description:
Cardiolipin (CL) is an important component of the inner mitochondrial membrane where it constitutes about 20% of the total lipid composition. It is essential for the optimal function of numerous enzymes that are involved in mitochondrial energy metabolism (Wikipedia). Cardiolipin biosynthesis occurs mainly in the mitochondria, but there also exists an alternative synthesis route for CDP-diacylglycerol that takes place in the endoplasmic reticulum. This second route may supplement this pathway. All membrane-localized enzymes are coloured dark green in the image. First, dihydroxyacetone phosphate (or glycerone phosphate) from glycolysis is used by the cytosolic enzyme glycerol-3-phosphate dehydrogenase [NAD(+)] to synthesize sn-glycerol 3-phosphate. Second, the mitochondrial outer membrane enzyme glycerol-3-phosphate acyltransferase esterifies an acyl-group to the sn-1 position of sn-glycerol 3-phosphate to form 1-acyl-sn-glycerol 3-phosphate (lysophosphatidic acid or LPA). Third, the enzyme 1-acyl-sn-glycerol-3-phosphate acyltransferase converts LPA into phosphatidic acid (PA or 1,2-diacyl-sn-glycerol 3-phosphate) by esterifying an acyl-group to the sn-2 position of the glycerol backbone. PA is then transferred to the inner mitochondrial membrane to continue cardiolipin synthesis. Fourth, magnesium-dependent phosphatidate cytidylyltransferase catalyzes the conversion of PA into CDP-diacylglycerol. Fifth, CDP-diacylglycerol--glycerol-3-phosphate 3-phosphatidyltransferase synthesizes phosphatidylglycerophosphate (PGP). Sixth, phosphatidylglycerophosphatase and protein-tyrosine phosphatase dephosphorylates PGP to form phosphatidylglycerol (PG). Last, cardiolipin synthase catalyzes the synthesis of cardiolipin by transferring a phosphatidyl group from a second CDP-diacylglycerol to PG. It requires a divalent metal cation cofactor.

Reactions among these elements:
1. Dihydroxyacetone phosphate + NADH => Glycerol 3-phosphate + NAD; enzyme: Glycerol-3-phosphate dehydrogenase [NAD(+)], cytoplasmic (GPD1)
2. Tetradecanoyl-CoA  + Glycerol 3-phosphate => Coenzyme A + LysoPA(14:0/0:0); enzyme: Glycerol-3-phosphate acyltransferase (GPAM), glycerol-3-phosphate acyltransferase

Proteins:
Glycerol-3-phosphate dehydrogenase [NAD(+)], cytoplasmic (GPD1, P21695); 1-Acyl-sn-glycerol-3-phosphate acyltransferase epsilon (AGPAT5, Q9NUQ2); Phosphatidate cytidylyltransferase 2 (CDS2, O95674); CDP-diacylglycerol--glycerol-3-phosphate 3-phosphatidyltransferase, mitochondrial (PGS1, Q32NB8); Phosphatidylglycerophosphatase and protein-tyrosine phosphatase 1 (PTPMT1, Q8WUK0); Cardiolipin synthase (CRLS1, Q9UJA2); Glycerol-3-phosphate acyltransferase

Genes in the diagram:
GPAM

Metabolites:
Anteisopentadecanoyl-CoA; CDP-DG(i-19:0/a-21:0); Coenzyme A; Cytidine monophosphate; Cytidine triphosphate; Dihydroxyacetone phosphate; Glycerol 3-phosphate; Hydrogen Ion; LysoPA(14:0/0:0); NAD; NADH; PG(16:0/16:0); Phosphate; Pyrophosphate; Tetradecanoyl-CoA ; Water

References:
PMID 16678169, PMID 21173190, PMID 22409430, PMID 18238778